Glyoxylate and dicarboxylate metabolism in Escherichia coli DEC2A
Subsystem of AGORA2 Escherichia coli DEC2A, a genome-scale metabolic model of Escherichia coli DEC2A, version 2.01. It holds 18 reactions and 37 genes.

1. 2-Hydroxy-3-oxoadipate glyoxylate-lyase (carboxylating) (2H3OGL)
   2-Hydroxy-3-oxoadipate + Carbon dioxide <=> 2-Oxoglutarate + glyoxylate + proton  (cytosol)
   Genes: BD68_RS10185

2. glyoxalate carboligase (GLXCL), EC 4.1.1.47
   2 glyoxylate + proton => 2-Hydroxy-3-oxopropanoate + Carbon dioxide  (cytosol)
   Genes: WP_001339222.1 or BD68_RS18775

3. hydroxypyruvate isomerase (HPYRI), EC 5.3.1.22
   3-hydroxypyruvate <=> 2-Hydroxy-3-oxopropanoate  (cytosol)
   Genes: BD68_RS18770 or BD68_RS08475 or WP_000943565.1

4. tartronate semialdehyde reductase irreversible (TRSAR)
   2-Hydroxy-3-oxopropanoate + proton + Nicotinamide adenine dinucleotide - reduced => D-glycerate + Nicotinamide adenine dinucleotide  (cytosol)
   Genes: (WP_000765837.1 or WP_001339978.1 or BD68_RS06055 or BD68_RS18765) or (BD68_RS18765 or BD68_RS06055 or WP_001339978.1 or WP_000765837.1)

5. Glycerate Kinase (GLYCK2), EC 2.7.1.165, 2.7.1.31
   ATP + D-glycerate => D-Glycerate 2-phosphate + ADP + proton  (cytosol)
   Genes: WP_000977239.1 or BD68_RS09515 or BD68_RS13495

6. tartronate semialdehyde reductase, NADP (TRSARry), EC 1.1.1.60
   2-Hydroxy-3-oxopropanoate + proton + Nicotinamide adenine dinucleotide phosphate - reduced <=> D-glycerate + Nicotinamide adenine dinucleotide phosphate  (cytosol)
   Genes: (BD68_RS06055 or BD68_RS18765 or WP_000765837.1 or WP_001339978.1) or (BD68_RS18765 or BD68_RS06055 or WP_001339978.1 or WP_000765837.1)

7. Glyoxylate Oxidase (GLXO1)
   glyoxylate + Water + Nicotinamide adenine dinucleotide => 2 proton + Nicotinamide adenine dinucleotide - reduced + oxalate(2-)  (cytosol)
   Genes: WP_000115968.1 or WP_000183974.1

8. Glyoxylate synthase, reversible (GLXS), EC 2.3.3.9
   Coenzyme A + proton + L-malate <=> Acetyl-CoA + glyoxylate + Water  (cytosol)
   Genes: 868138.3.3454_45.peg or 868138.3.4703_44.peg

9. Formate Dehydrogenase (FDH), EC 1.2.1.2
   Formate + Nicotinamide adenine dinucleotide => Carbon dioxide + Nicotinamide adenine dinucleotide - reduced  (cytosol)
   Genes: BD68_RS14265 or (BD68_RS14275 or BD68_RS14280) or BD68_RS14270 or BD68_RS14175 or BD68_RS02195 or BD68_RS02205 or BD68_RS02200 or BD68_RS02185

10. Formamide hydro-lyase (FORAHL)
   Formamide <=> hydrogen cyanide + Water  (cytosol)
   Genes: WP_001199372.1

11. Glycolaldehyde dehydrogenase (GCALDDr), EC 1.2.1.21
   glycolaldehyde + Water + Nicotinamide adenine dinucleotide <=> glycolate + 2 proton + Nicotinamide adenine dinucleotide - reduced  (cytosol)
   Genes: BD68_RS14505

12. Glycolate oxidase (GLYCTO1), EC 1.1.3.15
   glycolate + O2 => glyoxylate + Hydrogen peroxide  (cytosol)
   Genes: unknown gene and BD68_RS07250

13. Glycolate oxidase (GLYCTO2), EC 1.1.3.15
   glycolate + Ubiquinone-8 => glyoxylate + Ubiquinol-8  (cytosol)
   Genes: BD68_RS07250 and BD68_RS07255 and BD68_RS07260

14. Glycolate oxidase (GLYCTO3), EC 1.1.3.15
   glycolate + Menaquinone 8 => glyoxylate + Menaquinol 8  (cytosol)
   Genes: BD68_RS07260 and BD68_RS07250 and BD68_RS07255

15. Glycolate oxidase (GLYCTO4), EC 1.1.3.15
   2-Demethylmenaquinone 8 + glycolate => 2-Demethylmenaquinol 8 + glyoxylate  (cytosol)
   Genes: BD68_RS07250 and BD68_RS07255 and BD68_RS07260

16. lacaldehyde reductase (S-propane-1,2-diol forming) (LCARS), EC 1.1.1.77
   proton + (S)-lactaldehyde + Nicotinamide adenine dinucleotide - reduced <=> (S)-propane-1,2-diol + Nicotinamide adenine dinucleotide  (cytosol)
   Genes: (BD68_RS08175 or WP_000013592.1) or (WP_000013592.1 or BD68_RS08175)

17. Phosphoglycolate Phosphatase (PGLYCP), EC 3.1.3.18
   2-phosphonatoglycolate(3-) + Water => glycolate + hydrogenphosphate  (cytosol)
   Genes: BD68_RS04975 or WP_001031713.1

18. L(+)-tartrate dehydratase (TARTD), EC 4.2.1.32
   L-tartrate => Water + Oxaloacetate  (cytosol)
   Genes: BD68_RS06785 or BD68_RS06790